blankName (saracardoso/Metabolic_Models): Miscellaneous
Organism: Homo sapiens
53 reactions and 68 genes.

- CO2 + H2O -> carbonate in the extracellular. MAR05407 (EC 4.2.1.1), encoded by CA12 or CA2 or CA9 or CA14 or CA6 or CA1 or NAE1 or CA3 or CA4 or CA7 or CA5B or CA5A or CA8 or CA13. PMID 10938543, 11493685, 12713833, 12747791, 14640555, 17259996, 17504134, 17826101, 7011879, 7672338. Closed in the default model.
- carbonate -> H+ + HCO3- in the extracellular. MAR05409, no gene assigned. Closed in the default model.
- CO2 + H2O -> H+ + HCO3- in the cytosol. MAR03955 (EC 4.2.1.1), encoded by CA12 or CA2 or CA9 or CA14 or CA6 or CA1 or NAE1 or CA3 or CA4 or CA7 or CA5B or CA5A or CA8 or CA13. Closed in the default model.
- H+ + HCO3- -> carbonate in the cytosol. MAR08749, no gene assigned. Closed in the default model.
- 2 H2O2 -> 2 H2O + O2 in the peroxisome. MAR03984 (EC 1.11.1.6), encoded by CAT or ABTB2. PMID 12054464, 1657986.
- H2O2 + methanol -> formaldehyde + 2 H2O in the cytosol. MAR04201 (EC 1.11.1.6, 1.11.1.7), encoded by PRDX6 or EPX or CAT or PXDN or PXDNL or LPO. PMID 12054464. Closed in the default model.
- methanol + NAD+ -> formaldehyde + H+ + NADH in the cytosol. MAR04202 (EC 1.1.1.244), encoded by ADHFE1 or ADH6 or PTGR3 or ADH1A or ADH7 or ADH1B or ADH5 or ADH4 or ADH1C. Closed in the default model.
- NH4+ -> H+ + NH3 in the cytosol. MAR05127, no gene assigned. Closed in the default model.
- NH4+ -> H+ + NH3 in the extracellular. MAR05128, no gene assigned. Closed in the default model.
- H2O + triphosphate -> H+ + Pi + PPi in the cytosol. MAR05363 (EC 3.6.1.25), no gene assigned. PMID 11278456.
- CO2 + H2O -> carbonate in the cytosol. MAR05406 (EC 4.2.1.1), encoded by CA12 or CA2 or CA9 or CA14 or CA6 or CA1 or NAE1 or CA3 or CA4 or CA7 or CA5B or CA5A or CA8 or CA13. PMID 10938543, 11493685, 12713833, 12747791, 14640555, 17259996, 17504134, 17826101, 7011879, 7672338. Closed in the default model.
- H2O + PPi -> H+ + 2 Pi in the nucleus. MAR07794, encoded by LHPP or PPA2 or PRUNE1 or PPA1.
- H2O + triphosphate -> H+ + Pi + PPi in the mitochondria. MAR08617, no gene assigned.
- H+ + HCO3- -> carbonate in the mitochondria. MAR08750, no gene assigned. Closed in the default model.
- CO2 + H2O -> carbonate in the mitochondria. MAR08751 (EC 4.2.1.1), encoded by CA5B or CA5A. Closed in the default model.
- H2O2 + methanol -> formaldehyde + 2 H2O in the lysosome. MAR08752 (EC 1.11.1.7, 1.11.1.8, 1.11.2.2), encoded by MPO or TPO or PRDX6 or EPX or LPO. Closed in the default model.
- H+ + NADPH + ubiquinone -> NADP+ + ubiquinol in the cytosol. Thioredoxin (Ubiquinone 10) Reductase (NADPH) (EC 1.8.1.9), encoded by TXNRD1. PMID 12435734, 8577704, 8999974.
- H+ + NADH + ubiquinone -> NAD+ + ubiquinol in the cytosol. Thioredoxin (Ubiquinone 10) Reductase (NADH) (EC 1.8.1.9), encoded by TXNRD1. PMID 12435734, 8577704, 8999974.
- 2 ferrocytochrome B5 + 2 H+ + O2 + palmitoyl-CoA -> 2 ferricytochrome B5 + 2 H2O + palmitoleoyl-CoA in the cytosol. Steroyl Coenzyme A, Hydrogen-Donor:Oxygen Oxidoreductase Polyunsaturated Fatty Acid Biosynthesis (EC 1.14.19.1), encoded by SCD or SCD5. PMID 15907797, 17530838, 18286258.
- 2 ferrocytochrome B5 + 2 H+ + O2 + stearoyl-CoA -> 2 ferricytochrome B5 + 2 H2O + oleoyl-CoA in the cytosol. Steroyl Coenzyme A, Hydrogen-Donor:Oxygen Oxidoreductase Polyunsaturated Fatty Acid Biosynthesis (EC 1.14.19.1), encoded by SCD or SCD5. PMID 15907797, 17530838, 18286258.
- 3 H2O + 6-[(1S,2R)-1,2-dihydroxy-3-triphosphooxypropyl]-7,8-dihydropterin -> dihydroneopterin + 2 H+ + 3 Pi in the extracellular. 2-Amino-4-Hydroxy-6- (Erythro-1, 2, 3-Trihydroxypropyl) Dihydropteridine Triphosphate Phosphohydrolase (Alkaline Optimum) (EC 3.1.3.1), encoded by ALPL. PMID 1730777. Closed in the default model.
- H2O + NAD+ + 3,4-dihydroxymandelaldehyde -> 2 H+ + NADH + 3,4-dihydroxymandelate in the mitochondria. 3, 4-Dihydroxymandelaldehyde:NAD+ Oxidoreductase Tyrosine Metabolism (EC 1.2.1.5), encoded by ALDH3B1 or ALDH3A1 or ALDH3B2 or ALDH1A3. PMID 10424772, 11958479, 3466164. Closed in the default model.
- H2O + NADP+ + 3,4-dihydroxymandelaldehyde -> 2 H+ + NADPH + 3,4-dihydroxymandelate in the mitochondria. 3, 4-Dihydroxymandelaldehyde:NADP+ Oxidoreductase Tyrosine Metabolism (EC 1.2.1.5), encoded by ALDH3B1 or ALDH3A1 or ALDH3B2 or ALDH1A3. PMID 11790142, 12604221. Closed in the default model.
- H2O + NAD+ + 3-methoxy-4-hydroxyphenylacetaldehyde -> 2 H+ + NADH + homovanillate in the mitochondria. 3-Methoxy-4-Hydroxyphenylacetaldehyde:NAD+ Oxidoreductase Tyrosine Metabolism (EC 1.2.1.5), encoded by ALDH3B1 or ALDH3A1 or ALDH3B2 or ALDH1A3. PMID 17379813, 18621017. Closed in the default model.
- H2O + NADP+ + 3-methoxy-4-hydroxyphenylacetaldehyde -> 2 H+ + NADPH + homovanillate in the mitochondria. 3-Methoxy-4-Hydroxyphenylacetaldehyde:NADP+ Oxidoreductase Tyrosine Metabolism (EC 1.2.1.5), encoded by ALDH3B1 or ALDH3A1 or ALDH3B2 or ALDH1A3. PMID 1898068. Closed in the default model.
- H2O + NAD+ + 3-methoxy-4-hydroxyphenylglycolaldehyde -> 2 H+ + NADH + vanillylmandelate in the mitochondria. 3-Methoxy-4-Hydroxyphenylglycolaldehyde:NAD+ Oxidoreductase Tyrosine Metabolism (EC 1.2.1.5), encoded by ALDH3B1 or ALDH3A1 or ALDH3B2 or ALDH1A3. PMID 17379813, 18621017. Closed in the default model.
- H2O + NADP+ + 3-methoxy-4-hydroxyphenylglycolaldehyde -> 2 H+ + NADPH + vanillylmandelate in the mitochondria. 3-Methoxy-4-Hydroxyphenylglycolaldehyde:NADP+ Oxidoreductase Tyrosine Metabolism (EC 1.2.1.5), encoded by ALDH3B1 or ALDH3A1 or ALDH3B2 or ALDH1A3. PMID 17379813, 18621017. Closed in the default model.
- 4 H+ + uroporphyrinogen I <-> 4 CO2 + coproporphyrinogen I in the extracellular. Uroporphyrinogen I Carboxy-Lyase (EC 4.1.1.37), encoded by UROD. PMID 17360334.
- cholesterol + (2E)-hexadecenoyl-CoA -> cholesterol-ester-palmn + CoA in the endoplasmic reticulum. Sterol O-Acyltransferase (EC 2.3.1.26), encoded by SOAT1 or SOAT2. PMID 2760547, 7822296, 9242919.
- sn-glycerol-3-phosphate + (2E)-hexadecenoyl-CoA -> 1-acylglycerol-3P-palmn + CoA in the cytosol. Glycerol-3-Phosphate 1-O-Acyltransferase (EC 2.3.1.15), encoded by GPAT3 or GPAT4. PMID 12573444, 17170135, 17389595.
- H2O + GM1 -> galactose + GM2 in the extracellular. D-Galactosyl-N-Acetyl-D-Galactosaminyl- (N-Acetylneuraminyl)-D- Galactosyl-D-Glucosylceramide Galactohydrolase (EC 3.2.1.23), encoded by GLB1. PMID 12133002, 4475632, 5810070. Closed in the default model.
- butyryl-CoA + ubiquinone -> crotonyl-CoA + ubiquinol in the mitochondria. Acyl-CoA Oxidase (EC 1.3.3.6), encoded by ACOX3 or ACOX1. PMID 17603022, 1774065, 3597357, 6240978, 7876265. Closed in the default model.
- gamma-linolenoyl-CoA + 4 H+ + 2 malonyl-CoA + 2 NADPH + 2 O2 -> 4 CO2 + 2 CoA + dihomo-gamma-linolenoyl-CoA + 2 H2O + 2 NADP+ in the endoplasmic reticulum. Long-Chain-Acyl Coenzyme A Dehydrogenase (EC 2.3.1.86), no gene assigned. Closed in the default model.
- H+ + H2O2 + thiocyanate <-> H2O + hypothiocyanite in the extracellular. Dihydrolipoyl Dehydrogenase (EC 1.8.1.4), encoded by LPO. PMID 11013238, 9665099.
- H2O + beta-casomorphin -> isoleucine + beta-casomorphin (1-6) in the extracellular. RE0936E, encoded by ACE2. PMID 10969042, 11815627. Closed in the default model.
- H2O + neocasomorphin -> isoleucine + neocasomorphin (1-5) in the extracellular. RE0937E (EC 3.1.6.2), encoded by ACE2. PMID 10969042, 11815627. Closed in the default model.
- H2O + apelin-13 -> phenylalanine + apelin-(1-12) in the extracellular. RE0938E, encoded by ACE2. PMID 10969042, 11384769, 11815627. Closed in the default model.
- 3 H2O2 + 2 Cyanosulfurous Acid Anion -> 6 H+ + 2 H2O + 2 sulfite + 2 Cyanate in the extracellular. Peroxidase (EC 1.11.1.7), encoded by LPO. PMID 11013238.
- H2O + 2,3-cyclic-UMP <-> H+ + 3-UMP in the extracellular. 2',3'-Cyclic-Nucleotide 3'-Phosphodiesterase (EC 3.1.4.37), encoded by CNP. PMID 12225906.
- 2 H2O + kinetensin -> leucine + phenylalanine + kinetensin 1-7 in the extracellular. Chymase (EC 3.4.21.39), encoded by CMA1. PMID 1800960. Closed in the default model.
- H2O + kinetensin -> leucine + kinetensin 1-8 in the extracellular. Carboxypeptidase A (EC 3.4.17.1), encoded by CPA1 or CPA2 or CPA5 or CPA6. PMID 1800960. Closed in the default model.
- H2O + neuromedin N -> leucine + neuromedin N(1-4) in the extracellular. Carboxypeptidase A (EC 3.4.17.1), encoded by CPA1 or CPA2 or CPA5 or CPA6. PMID 1309362. Closed in the default model.
- H2O + N-acetyl-seryl-aspartyl-lysyl-proline -> N-acetyl-seryl-aspartate + lysyl-proline in the extracellular. Peptidyl-Dipeptidase A (EC 3.4.15.1), encoded by ACE2 or ACE. PMID 11244003. Closed in the default model.
- chloride + H+ + H2O2 -> H2O + hypochlorite in the extracellular. Peroxidase (EC 1.11.1.7), encoded by LPO. PMID 10753880. Closed in the default model.
- H+ + nitrite + hypochlorite <-> H2O + nitryl-chloride in the extracellular. Peroxidase (EC 1.11.1.7), encoded by LPO. PMID 9450756.
- H2O + gamma-CEHC-glucuronide <-> H+ + glucuronate + gamma-carboxyethyl-hydroxychroman in the extracellular. Beta-Glucuronidase (EC 3.2.1.31), encoded by KL. PMID 10191290.
- H2O + alpha-CEHC-glucuronide -> H+ + glucuronate + 3-carboxy-alpha-chromanol in the extracellular. Beta-Glucuronidase (EC 3.2.1.31), encoded by KL. PMID 10191290, 10690708, 11087858, 11818531. Closed in the default model.
- PAPS + P-Cresol -> PAP + P-Cresol Sulfate in the cytosol. P-Cresol Sulfate Formation from P-Cresol, encoded by SULT1A1. PMID 19667173, 22306194. Closed in the default model.
- H+ + OAA -> CO2 + pyruvate in the cytosol. Oxaloacetate Decarboxylase, no gene assigned. Closed in the default model.
- de-Fuc form of PA6 (wo peptide linkage) [cytosol] -> de-Fuc form of PA6 (wo peptide linkage) [lysosome]. Transport of De-Fuc Form of Pa6, Lysosomal, no gene assigned. Closed in the default model.
- dADP + H2O + oxidized thioredoxin -> ADP + thioredoxin in the mitochondria. 2-Deoxyuridine 5-Diphosphate:Oxidized-Thioredoxin 2-Oxidoreductase (EC 1.17.4.1), encoded by (RRM2B and TXN2 and RRM1 and RRM2) or (RRM2B and TXN and RRM1 and RRM2). PMID 5553404, 5671058.
- NADP+ + thioredoxin -> H+ + NADPH + oxidized thioredoxin in the mitochondria. NADPH:Oxidized-Thioredoxin Oxidoreductase (EC 1.8.1.9), encoded by TXNRD2 or TXNRD1. PMID 5553404, 5671058.
- dGDP + H2O + oxidized thioredoxin -> GDP + thioredoxin in the mitochondria. 2-Deoxyuridine 5-Diphosphate:Oxidized-Thioredoxin 2-Oxidoreductase (EC 1.17.4.1), encoded by (RRM2B and TXN2 and RRM1 and RRM2) or (RRM2B and TXN and RRM1 and RRM2). PMID 5553404, 5671058.

Genes: CA12, CA2, CA9, CA14, CA6, CA1, NAE1, CA3, CA4, CA7, CA5B, CA5A, CA8, CA13, CAT, ABTB2, PRDX6, EPX, PXDN, PXDNL, LPO, ADHFE1, ADH6, PTGR3, ADH1A, ADH7, ADH1B, ADH5, ADH4, ADH1C, LHPP, PPA2, PRUNE1, PPA1, MPO, TPO, TXNRD1, SCD, SCD5, ALPL, ALDH3B1, ALDH3A1, ALDH3B2, ALDH1A3, UROD, SOAT1, SOAT2, GPAT3, GPAT4, GLB1, RRM2B, TXN2, RRM1, RRM2, TXN, TXNRD2, ACOX3, ACOX1, ACE2, CNP, CMA1, CPA1, CPA2, CPA5, CPA6, ACE, KL, SULT1A1